Cardiolipin Biosynthesis CL(i-14:0/i-21:0/i-22:0/23:0) (PW558653)

Organism: Mus musculus
Category: Metabolic
Propagated by homology from PW509983

Description
Cardiolipin (CL) is an important component of the inner mitochondrial membrane where it constitutes about 20% of the total lipid composition. It is essential for the optimal function of numerous enzymes that are involved in mitochondrial energy metabolism (Wikipedia). Cardiolipin biosynthesis occurs mainly in the mitochondria, but there also exists an alternative synthesis route for CDP-diacylglycerol that takes place in the endoplasmic reticulum. This second route may supplement this pathway. All membrane-localized enzymes are coloured dark green in the image. First, dihydroxyacetone phosphate (or glycerone phosphate) from glycolysis is used by the cytosolic enzyme glycerol-3-phosphate dehydrogenase [NAD(+)] to synthesize sn-glycerol 3-phosphate. Second, the mitochondrial outer membrane enzyme glycerol-3-phosphate acyltransferase esterifies an acyl-group to the sn-1 position of sn-glycerol 3-phosphate to form 1-acyl-sn-glycerol 3-phosphate (lysophosphatidic acid or LPA). Third, the enzyme 1-acyl-sn-glycerol-3-phosphate acyltransferase converts LPA into phosphatidic acid (PA or 1,2-diacyl-sn-glycerol 3-phosphate) by esterifying an acyl-group to the sn-2 position of the glycerol backbone. PA is then transferred to the inner mitochondrial membrane to continue cardiolipin synthesis. Fourth, magnesium-dependent phosphatidate cytidylyltransferase catalyzes the conversion of PA into CDP-diacylglycerol. Fifth, CDP-diacylglycerol--glycerol-3-phosphate 3-phosphatidyltransferase synthesizes phosphatidylglycerophosphate (PGP). Sixth, phosphatidylglycerophosphatase and protein-tyrosine phosphatase dephosphorylates PGP to form phosphatidylglycerol (PG). Last, cardiolipin synthase catalyzes the synthesis of cardiolipin by transferring a phosphatidyl group from a second CDP-diacylglycerol to PG. It requires a divalent metal cation cofactor.

Reactions among these elements
1. Dihydroxyacetone phosphate + NADH => Glycerol 3-phosphate + NAD; catalyst: Glycerol-3-phosphate dehydrogenase [NAD(+)], cytoplasmic (Gpd1)
2. Isotetradecanoyl-CoA + Glycerol 3-phosphate => Coenzyme A + LysoPA(i-14:0/0:0); catalyst: Glycerol-3-phosphate acyltransferase

Proteins
Glycerol-3-phosphate dehydrogenase [NAD(+)], cytoplasmic (Gpd1, P13707); Glycerol-3-phosphate dehydrogenase [NAD(+)], cytoplasmic (Gpd1, Q5DTS5); 1-Acyl-sn-glycerol-3-phosphate acyltransferase epsilon (Agpat5, Q9D1E8); 1-acyl-sn-glycerol-3-phosphate acyltransferase epsilon (Agpat5, Q8CGN6); Phosphatidate cytidylyltransferase 2 (Cds2, Q99L43); Phosphatidate cytidylyltransferase 2 (Cds2, Q6NSU1); CDP-diacylglycerol--glycerol-3-phosphate 3-phosphatidyltransferase, mitochondrial (Pgs1, Q8BHF7); CDP-diacylglycerol--glycerol-3-phosphate 3-phosphatidyltransferase, mitochondrial (Pgs1, Q8R4R7); Phosphatidylglycerophosphatase and protein-tyrosine phosphatase 1 (Ptpmt1, Q66GT5); Phosphatidylglycerophosphatase and protein-tyrosine phosphatase 1 (Ptpmt1, Q9D622); Glycerol-3-phosphate acyltransferase; Cardiolipin synthase

Genes in the diagram
Gpam, Crls1

Metabolites
CDP-DG(i-14:0/i-21:0); Coenzyme A; Cytidine monophosphate; Cytidine triphosphate; Dihydroxyacetone phosphate; Glycerol 3-phosphate; Hydrogen Ion; Isoheneicosanoyl-CoA; Isotetradecanoyl-CoA; LysoPA(i-14:0/0:0); NAD; NADH; PG(16:0/16:0); Phosphate; Pyrophosphate; Water